Pathway: Mycolic acid biosynthesis - Streptomyces sp. FR-008
KEGG pathway stfr00074
Organism: Streptomyces sp. FR-008 (Prokaryotes > Bacteria > Actinomycetota > Streptomyces)
The steps and any description are KEGG's general ones. This genome's genes are matched to them by orthology.
Only part of this genome's gene assignments is listed here.
Class: Metabolism > Lipid metabolism

[Reactions]
- Acetyl-CoA => Malonyl-CoA. ATP + Acetyl-CoA + HCO3- <=> ADP + Orthophosphate + Malonyl-CoA (R00742, EC 6.4.1.2). Catalysed by acetyl-CoA/propionyl-CoA/long-chain acyl-CoA carboxylase, biotin carboxylase, biotin carboxyl carrier protein: SFR_4726.
- Long-chain trans-2-enoyl-[acyl-carrier protein] => Long-chain acyl-[acyl-carrier protein]. Long-chain acyl-[acyl-carrier protein] + NAD+ <=> Long-chain trans-2-enoyl-[acyl-carrier protein] + NADH + H+ (R13261, EC 1.3.1.118). Catalysed by meromycolic acid enoyl-[acyl-carrier protein] reductase: SFR_5858.
- Very-long-chain trans-2-enoyl-[acyl-carrier protein] => Very-long-chain acyl-[acyl-carrier protein]. Very-long-chain acyl-[acyl-carrier protein] + NAD+ <=> Very-long-chain trans-2-enoyl-[acyl-carrier protein] + NADH + H+ (R13265, EC 1.3.1.118). Catalysed by meromycolic acid enoyl-[acyl-carrier protein] reductase: SFR_5858.
- Ultra-long-chain mono-unsaturated trans-2-enoyl-[acyl-carrier protein] => Ultra-long-chain mono-unsaturated acyl-[acyl-carrier protein]. Ultra-long-chain mono-unsaturated acyl-[acyl-carrier protein] + NAD+ <=> Ultra-long-chain mono-unsaturated trans-2-enoyl-[acyl-carrier protein] + NADH + H+ (R13269, EC 1.3.1.118). Catalysed by meromycolic acid enoyl-[acyl-carrier protein] reductase: SFR_5858.
- Ultra-long-chain di-unsaturated trans-2-enoyl-[acyl-carrier protein] => Ultra-long-chain di-unsaturated acyl-[acyl-carrier protein]. Ultra-long-chain di-unsaturated acyl-[acyl-carrier protein] + NAD+ <=> Ultra-long-chain di-unsaturated trans-2-enoyl-[acyl-carrier protein] + NADH + H+ (R13273, EC 1.3.1.118). Catalysed by meromycolic acid enoyl-[acyl-carrier protein] reductase: SFR_5858.
- Very-long-chain acyl-CoA => Very-long-chain alpha-carboxyacyl-CoA. ATP + Very-long-chain acyl-CoA + HCO3- <=> ADP + Orthophosphate + Very-long-chain alpha-carboxyacyl-CoA (R13256, EC 6.4.1.-). Catalysed by acetyl-CoA/propionyl-CoA/long-chain acyl-CoA carboxylase, biotin carboxylase, biotin carboxyl carrier protein: SFR_4726; propionyl-CoA/long-chain acyl-CoA carboxylase carboxyl transferase subunit: pccB (SFR_4731).

[Other genes on the map]
- SFR_0620: acyl-[acyl-carrier protein] desaturase [K03921; EC 1.14.19.2, 1.14.19.11, 1.14.19.26]
